1307442.5 (emmamglass/Bacterial_Pathogens_GENRE_Database): Pentose and glucuronate interconversions
Organism: Fusobacterium hwasookii ChDC F174
3 reactions and 3 genes.
The model file names no subsystems; reactions are grouped by the subsystem or pathway that their identifiers have in BiGG, VMH, KEGG or MetaCyc, so a group may be only a fragment of its pathway.
Identifiers like bact:AB656_00400 are KEGG genes, often of other species, which seem to stand in for this genome's matching genes.

1. 2-Dehydro-3-Deoxy-D-Pentonate Glycolaldehyde-Lyase (Pyruvate-Forming), EC 4.1.2.28
   2-Dehydro-3-deoxy-D-xylonate ⇌ Glycolaldehyde + Pyruvate  (cytosol)
   Genes: bact:AB656_00400

2. 2,5-dioxopentanoate:NADP+ 5-oxidoreductase, EC 1.2.1.26, 1.2.1.3
   2,5-Dioxopentanoate + H2O + NADP ⇌ NADPH + 2-Oxoglutarate + 2 H+  (cytosol)
   Genes: fhw:RN87_05310

3. GALU, EC 2.7.7.9
   UTP + Glucose-1-phosphate ⇌ PPi + UDP-glucose  (cytosol)
   Genes: fhw:RN87_09650

Genes: bact:AB656_00400, fhw:RN87_05310, fhw:RN87_09650